Model Exported from COBRA Toolbox (ashi198/GSMM_internship): Monoterpenoid biosynthesis
Organism: an organism or community that the file does not name
5 reactions and 3 genes.

1. (-)-trans-Carveol:NADP+ oxidoreductase (R03114)
   NADP+ + (-)-trans-Carveol ⇌ NADPH + H+ + (-)-Carvone  (unknownCompartment1)
   Genes: WP_029223568.1
   Note: Included by getKEGGModelForOrganism (using HMMs)

2. (+)-trans-carveol: NAD+ oxidoreductase (R06117)
   NAD+ + (+)-trans-Carveol ⇌ NADH + H+ + (+)-(S)-Carvone  (unknownCompartment1)
   Genes: WP_029223568.1
   Note: Included by getKEGGModelForOrganism (using HMMs)

3. geranyl-diphosphate diphosphohydrolase (R08396)
   H2O + Geranyl diphosphate ⇌ Diphosphate + Geraniol  (unknownCompartment1)
   Genes: WP_017104567.1
   Note: Included by getKEGGModelForOrganism (using HMMs)

4. (R)-ipsdienol:NAD+ oxidoreductase (R10918)
   NAD+ + (R)-Ipsdienol ⇌ NADH + H+ + Ipsdienone  (unknownCompartment1)
   Genes: WP_017111083.1
   Note: Included by getKEGGModelForOrganism (using HMMs)

5. (R)-ipsdienol:NADP+ oxidoreductase (R10919)
   NADP+ + (R)-Ipsdienol ⇌ NADPH + H+ + Ipsdienone  (unknownCompartment1)
   Genes: WP_017111083.1
   Note: Included by getKEGGModelForOrganism (using HMMs)